One subsystem of AGORA2 Streptococcus agalactiae CCUG 17336, a genome-scale metabolic model of Streptococcus agalactiae CCUG 17336, version 2.01: 12 reactions and 4 genes.

reaction | equation | compartment | EC | gene rule | PMID
ATP phosphoribosyltransferase | ATP + 5-Phospho-alpha-D-ribose 1-diphosphate => Diphosphate + 1-(5-Phosphoribosyl)-ATP | cytosol | 2.4.2.17 | - | -
phosphoribosyl-ATP pyrophosphatase | H2O + 1-(5-Phosphoribosyl)-ATP => H+ + Diphosphate + 1-(5-Phosphoribosyl)-AMP | cytosol | 3.6.1.31 | - | -
phosphoribosyl-AMP cyclohydrolase | H2O + 1-(5-Phosphoribosyl)-AMP => 1-(5-Phosphoribosyl)-5-[(5-phosphoribosylamino)methylideneamino]imidazole-4-carboxamide | cytosol | 3.5.4.19 | - | -
1-(5-phosphoribosyl)-5-[(5-phosphoribosylamino)methylideneamino)imidazole-4-carboxamide isomerase | 1-(5-Phosphoribosyl)-5-[(5-phosphoribosylamino)methylideneamino]imidazole-4-carboxamide <=> 5-[(5-phospho-1-deoxyribulos-1-ylamino)methylideneamino]-1-(5-phosphoribosyl)imidazole-4-carboxamide | cytosol | 5.3.1.16 | - | -
Imidazole-glycerol-3-phosphate synthase | L-glutamine + 5-[(5-phospho-1-deoxyribulos-1-ylamino)methylideneamino]-1-(5-phosphoribosyl)imidazole-4-carboxamide => 5-Amino-1-(5-Phospho-D-ribosyl)imidazole-4-carboxamide + D-erythro-1-(Imidazol-4-yl)glycerol 3-phosphate + L-glutamate + H+ | cytosol | 2.4.2.- | - | -
imidazoleglycerol-phosphate dehydratase | D-erythro-1-(Imidazol-4-yl)glycerol 3-phosphate => H2O + 3-(Imidazol-4-yl)-2-oxopropyl phosphate | cytosol | 4.2.1.19 | - | -
Histidinol-phosphate aminotransferase (EC 2.6.1.9) | 2-Oxoglutarate + L-Histidinol phosphate <=> L-glutamate + 3-(Imidazol-4-yl)-2-oxopropyl phosphate | cytosol | 2.6.1.9 | - | -
formimidoylglutamase | N-Formimidoyl-L-glutamate + H2O + H+ => Formamide + L-glutamate | cytosol | 3.5.3.8 | SAG0050_RS117285 | -
histidinol-phosphatase | H2O + L-Histidinol phosphate => L-Histidinol + phosphate | cytosol | 3.1.3.15 | - | -
histidinol dehydrogenase | H2O + L-Histidinol + 2 NAD+ => 3 H+ + L-histidine + 2 NADH | cytosol | 1.1.1.23 | - | -
Histidine Decarboxylase | H+ + L-histidine => CO2 + Histamine | cytosol | 4.1.1.22, 4.1.1.28 | WP_000019275.1 or SAG0050_RS114315 | -
N-Formyl-L-aspartate amidohydrolase | H2O + N-Formyl-L-aspartate <=> L-aspartate + Formate | cytosol | - | SAG0050_RS118065 | -

Subsystem: Histidine metabolism